ArabidopsisCoreModel (emilpaulitz/PCM): import
Organism: Arabidopsis thaliana
38 reactions.

1. Import Pi
   3 ATP [cytosol] + 3 H2O [cytosol] => 2 H+ [chloroplast] + Orthophosphate [chloroplast] + 3 ADP [cytosol] + 3 Orthophosphate [cytosol]

2. Import NO3
   2 ATP + 2 H2O => 2 ADP + 2 H+ + 2 Orthophosphate + Nitrate  (cytosol)

3. Import SO4
   3 ATP + 3 H2O => 3 ADP + 3 H+ + 3 Orthophosphate + Sulfate  (cytosol)

Boundary reactions, chloroplast, closed by default: Photon.

Boundary reactions, cytosol, closed by default: CO2; Acetate; Adenosine 5-phosphate; Coenzyme A; Cytidine triphosphate; Guanosine diphosphate; D-Glucose 6-phosphate; Guanosine triphosphate; NAD+; Nitrite; D-Ribose; Uracil; (R)-N6-dihydrolipoyl-L-lysyl-(protein); Adenosylmethionine; [GP0101] PC(16:0/18:2(9Z,12Z)); [GP0101] PC(18:1(9Z)_18:2(9Z,12Z)); [GP0101] PC(18:2(9Z,12Z)/18:2(9Z,12Z)); H+; L-Glutamate; tRNA(Glu); Magnesium_cation; Deoxycytidine; dCMP; 2-Oxoglutaramate; 2-Oxosuccinamate; 3-Aminopropanal; Methylglyoxal; Pyridoxal phosphate; Choline; 5-Methoxytryptamine; Serotonin.

Boundary reactions, cytosol, enters the system: H2O; Ammonia; Hydrogen sulfide.